# Cardiolipin Biosynthesis CL(i-15:0/i-20:0/21:0/22:0) (SMP0480228, PW502295)

Organism: Homo sapiens
Category: Metabolite Pathway / Metabolic

## Summary
Cardiolipin (CL) is an important component of the inner mitochondrial membrane where it constitutes about 20% of the total lipid composition. It is essential for the optimal function of numerous enzymes that are involved in mitochondrial energy metabolism (Wikipedia). Cardiolipin biosynthesis occurs mainly in the mitochondria, but there also exists an alternative synthesis route for CDP-diacylglycerol that takes place in the endoplasmic reticulum. This second route may supplement this pathway. All membrane-localized enzymes are coloured dark green in the image. First, dihydroxyacetone phosphate (or glycerone phosphate) from glycolysis is used by the cytosolic enzyme glycerol-3-phosphate dehydrogenase [NAD(+)] to synthesize sn-glycerol 3-phosphate. Second, the mitochondrial outer membrane enzyme glycerol-3-phosphate acyltransferase esterifies an acyl-group to the sn-1 position of sn-glycerol 3-phosphate to form 1-acyl-sn-glycerol 3-phosphate (lysophosphatidic acid or LPA). Third, the enzyme 1-acyl-sn-glycerol-3-phosphate acyltransferase converts LPA into phosphatidic acid (PA or 1,2-diacyl-sn-glycerol 3-phosphate) by esterifying an acyl-group to the sn-2 position of the glycerol backbone. PA is then transferred to the inner mitochondrial membrane to continue cardiolipin synthesis. Fourth, magnesium-dependent phosphatidate cytidylyltransferase catalyzes the conversion of PA into CDP-diacylglycerol. Fifth, CDP-diacylglycerol--glycerol-3-phosphate 3-phosphatidyltransferase synthesizes phosphatidylglycerophosphate (PGP). Sixth, phosphatidylglycerophosphatase and protein-tyrosine phosphatase dephosphorylates PGP to form phosphatidylglycerol (PG). Last, cardiolipin synthase catalyzes the synthesis of cardiolipin by transferring a phosphatidyl group from a second CDP-diacylglycerol to PG. It requires a divalent metal cation cofactor.

## Reactions among these elements
1. Dihydroxyacetone phosphate + NADH => Glycerol 3-phosphate + NAD; enzyme: Glycerol-3-phosphate dehydrogenase [NAD(+)], cytoplasmic (GPD1)
2. Isopentadecanoyl-CoA + Glycerol 3-phosphate => Coenzyme A + LysoPA(i-15:0/0:0); enzyme: Glycerol-3-phosphate acyltransferase

## Proteins
Glycerol-3-phosphate dehydrogenase [NAD(+)], cytoplasmic (GPD1, P21695); 1-Acyl-sn-glycerol-3-phosphate acyltransferase epsilon (AGPAT5, Q9NUQ2); Phosphatidate cytidylyltransferase 2 (CDS2, O95674); CDP-diacylglycerol--glycerol-3-phosphate 3-phosphatidyltransferase, mitochondrial (PGS1, Q32NB8); Phosphatidylglycerophosphatase and protein-tyrosine phosphatase 1 (PTPMT1, Q8WUK0); Cardiolipin synthase (CRLS1, Q9UJA2); Glycerol-3-phosphate acyltransferase

## Genes in the diagram
GPAM

## Metabolites
CDP-DG(i-15:0/i-20:0); Coenzyme A; Cytidine monophosphate; Cytidine triphosphate; Dihydroxyacetone phosphate; Glycerol 3-phosphate; Hydrogen Ion; Isoeicosanoyl-CoA; Isopentadecanoyl-CoA; LysoPA(i-15:0/0:0); NAD; NADH; PG(16:0/16:0); Phosphate; Pyrophosphate; Water

## References
PMID 16678169, PMID 21173190, PMID 22409430, PMID 24549054, PMID 7772607, PMID 14702039, PMID 17974005